Aminobenzoate degradation in Corynebacterium ulcerans
Subsystem of 65058.66 (emmamglass/PATHGENN), a genome-scale metabolic model of Corynebacterium ulcerans. It holds 4 reactions and 5 genes.
The model file names no subsystems; reactions are grouped by the subsystem or pathway that their identifiers have in BiGG, VMH, KEGG or MetaCyc, so a group may be only a fragment of its pathway.
The model names genes by KEGG entries, such as lagg:B0E33_10030. These are probably homologs, not this organism's own genes.

reaction | equation | compartment | EC | gene rule | PMID
Acylamide aminohydrolase | Benzamide + H2O → Benzoate + NH3 | cytosol | 3.5.1.4 | lagg:B0E33_10030 or vei:Veis_0353 or cmd:B841_12100 | -
vanillin:NAD oxidoreductase | Vanillin + H2O + NAD ⇌ Vanillate + NADH + 2 H+ | cytosol | 1.2.1.67 | pstg:E8M01_18255 | -
Benzoyl phosphate phosphohydrolase | Benzoyl phosphate + H2O → Phosphate + H+ + Benzoate | cytosol | 3.6.1.7 | cue:CULC0102_1569 | -
Anthranilate,Nadph:Oxygen Oxidoreductase (3-Hydroxylating, Deaminating) | NADPH + O2 + 2 H+ + Anthranilate → NADP + NH3 + 2,3-Dihydroxybenzoate | cytosol | 1.14.13.35 | - | -

Genes: lagg:B0E33_10030, vei:Veis_0353, cmd:B841_12100, pstg:E8M01_18255, cue:CULC0102_1569